One subsystem of 709_or_mb1_mdr_rdr_dp_mb2_lib_bz_fix (JorgeAEP/JorgeEspejel_MasterThesis), a genome-scale metabolic model of an organism or community that the file does not name: 47 reactions and 66 genes.
The model file names no subsystems; reactions are grouped by the subsystem or pathway that their identifiers have in BiGG, VMH, KEGG or MetaCyc, so a group may be only a fragment of its pathway.

1. 4 aminobutyrate reversible transport in via proton symport
   4-Aminobutanoate [extracellular space] + H+ [extracellular space] -> 4-Aminobutanoate [cytosol] + H+ [cytosol]
   Genes: BFONLB_02063

2. Acetaldehyde reversible transport
   Acetaldehyde [extracellular space] <-> Acetaldehyde [cytosol]
   Genes: none (spontaneous)

3. N-acetyl-D-mannosamine transport via PTS
   N-Acetyl-D-mannosamine [extracellular space] + Phosphoenolpyruvate [cytosol] -> N-Acetyl-D-mannosamine 6-phosphate [cytosol] + Pyruvate [cytosol]
   Genes: BFONLB_05464

4. L alanine reversible transport via proton symport
   L-Alanine [extracellular space] + H+ [extracellular space] -> L-Alanine [cytosol] + H+ [cytosol]
   Genes: BFONLB_02775 or BFONLB_03589 or BFONLB_05237 or BFONLB_06365

5. Alanine-Sodium symporter
   L-Alanine [extracellular space] + Sodium [extracellular space] -> L-Alanine [cytosol] + Sodium [cytosol]
   Genes: BFONLB_01653 or BFONLB_03589 or BFONLB_03590 or BFONLB_06365

6. L arganine reversible transport via proton symport
   L-Arginine [extracellular space] + H+ [extracellular space] -> L-Arginine [cytosol] + H+ [cytosol]
   Genes: BFONLB_02920 or BFONLB_05018 or BFONLB_05232 or BFONLB_05661

7. ARGtiDF
   L-Arginine [extracellular space] <-> L-Arginine [cytosol]
   Genes: BFONLB_03939

8. L-asparagine transport in via sodium symport
   L-Asparagine [extracellular space] + Sodium [extracellular space] -> L-Asparagine [cytosol] + Sodium [cytosol]
   Genes: BFONLB_01653

9. D-aspartate transport, extracellular
   D-Aspartate [cytosol] <-> D-Aspartate [extracellular space]

10. Biotin uptake
   Biotin [extracellular space] + H+ [extracellular space] -> Biotin [cytosol] + H+ [cytosol]
   Genes: BFONLB_06506

11. Benzoate transport (diffusion)
   Benzoate [extracellular space] <-> Benzoate [cytosol]
   Genes: none (spontaneous)

12. Cytidine transport in via sodium symport
   Cytidine [extracellular space] + Sodium [extracellular space] -> Cytidine [cytosol] + Sodium [cytosol]
   Genes: BFONLB_05514 or BFONLB_06367

13. Deoxyadenosine transport in via proton symport
   Deoxyadenosine [extracellular space] + H+ [extracellular space] -> Deoxyadenosine [cytosol] + H+ [cytosol]
   Genes: BFONLB_06367

14. Deoxycytidine transport in via proton symport
   Deoxycytidine [extracellular space] + H+ [extracellular space] -> Deoxycytidine [cytosol] + H+ [cytosol]
   Genes: BFONLB_02926 or BFONLB_04035 or BFONLB_06220 or BFONLB_06367

15. Deoxyguanosine transport in via proton symport
   Deoxyguanosine [extracellular space] + H+ [extracellular space] -> Deoxyguanosine [cytosol] + H+ [cytosol]
   Genes: BFONLB_06367

16. Deoxyinosine transport in via proton symport
   Deoxyinosine [extracellular space] + H+ [extracellular space] -> Deoxyinosine [cytosol] + H+ [cytosol]
   Genes: BFONLB_06367

17. Deoxyribose transport via ABC system
   ATP [cytosol] + Deoxyribose [extracellular space] + H2O [cytosol] -> ADP [cytosol] + Deoxyribose [cytosol] + H+ [cytosol] + Phosphate [cytosol]
   Genes: BFONLB_05209 and BFONLB_05210 and BFONLB_05211 and BFONLB_05212

18. Deoxyuridine transport in via proton symport
   Deoxyuridine [extracellular space] + H+ [extracellular space] -> Deoxyuridine [cytosol] + H+ [cytosol]
   Genes: BFONLB_06367

19. Ethanolamine transport via diffusion  extracellular
   Ethanolamine [extracellular space] <-> Ethanolamine [cytosol]

20. Iron  II  transport
   Fe2+ [extracellular space] -> Fe2+ [cytosol]
   Genes: BFONLB_03890 or BFONLB_05160 or BFONLB_05162 or BFONLB_06529 or BFONLB_06626 or BFONLB_07026 or BFONLB_07138

21. Fructose transport via PEP:Pyr PTS (f6p generating)
   D-Fructose [extracellular space] + Phosphoenolpyruvate [cytosol] -> D-Fructose 6-phosphate [cytosol] + Pyruvate [cytosol]
   Genes: BFONLB_02070

22. Glyceraldehyde facilitated diffusion
   D-Glyceraldehyde [extracellular space] <-> D-Glyceraldehyde [cytosol]
   Genes: BFONLB_04823

23. Glycerol transport via channel
   Glycerol [cytosol] <-> Glycerol [extracellular space]
   Genes: BFONLB_01210 or BFONLB_04822 or BFONLB_04823

24. Glycine reversible transport via proton symport
   Glycine [extracellular space] + H+ [extracellular space] -> Glycine [cytosol] + H+ [cytosol]
   Genes: BFONLB_02484 or BFONLB_03589

25. Glycine transport via sodium symport
   Glycine [extracellular space] + Sodium [extracellular space] -> Glycine [cytosol] + Sodium [cytosol]
   Genes: BFONLB_01653 or BFONLB_03590

26. Guanine reversible transport via proton symport
   Guanine [extracellular space] + H+ [extracellular space] -> Guanine [cytosol] + H+ [cytosol]
   Genes: BFONLB_01641 or BFONLB_05106 or BFONLB_05585

27. H2O transport via diffusion
   H2O [extracellular space] <-> H2O [cytosol]
   Genes: none (spontaneous)

28. Hypoxanthine reversible transport via proton symport
   H+ [extracellular space] + Hypoxanthine [extracellular space] -> H+ [cytosol] + Hypoxanthine [cytosol]
   Genes: BFONLB_01641 or BFONLB_05106 or BFONLB_05585

29. Potassium reversible transport  via proton symport
   H+ [extracellular space] + Potassium [extracellular space] -> H+ [cytosol] + Potassium [cytosol]
   Genes: BFONLB_01751 or BFONLB_02492 or (BFONLB_01751 and BFONLB_04545) or (BFONLB_04476 and BFONLB_06045)

30. Lactose transport via proton symport
   H+ [extracellular space] + Lactose [extracellular space] -> H+ [cytosol] + Lactose [cytosol]

31. L lysine reversible transport via proton symport
   H+ [extracellular space] + L-Lysine [extracellular space] -> H+ [cytosol] + L-Lysine [cytosol]
   Genes: BFONLB_02852

32. Nicotinic acid transport
   Nicotinate [extracellular space] <-> Nicotinate [cytosol]
   Genes: BFONLB_06425

33. Sodium proton antiporter  HNA is 11
   H+ [extracellular space] + Sodium [cytosol] -> H+ [cytosol] + Sodium [extracellular space]
   Genes: BFONLB_01603 or BFONLB_05176 or BFONLB_05505 or BFONLB_06377 or (BFONLB_02748 and BFONLB_02749 and BFONLB_02750)

34. Ammonia reversible transport
   Ammonium [extracellular space] <-> Ammonium [cytosol]
   Genes: BFONLB_04711

35. Phenylacetaldehyde transport  extracellular
   Phenylacetaldehyde [cytosol] <-> Phenylacetaldehyde [extracellular space]

36. Heme transport
   Protoheme [extracellular space] <-> Protoheme [cytosol]
   Genes: BFONLB_03569 or BFONLB_04573

37. Phosphate reversible transport via symport
   H+ [extracellular space] + Phosphate [extracellular space] -> H+ [cytosol] + Phosphate [cytosol]
   Genes: BFONLB_04412

38. Pantothenate reversible transport via proton symport
   H+ [extracellular space] + (R)-Pantothenate [extracellular space] -> H+ [cytosol] + (R)-Pantothenate [cytosol]
   Genes: BFONLB_04254

39. L proline reversible transport via proton symport
   H+ [extracellular space] + L-Proline [extracellular space] -> H+ [cytosol] + L-Proline [cytosol]
   Genes: BFONLB_02144 or BFONLB_02896 or BFONLB_04625 or BFONLB_05167 or BFONLB_05182

40. Na+/Proline-L symporter
   Sodium [extracellular space] + L-Proline [extracellular space] -> Sodium [cytosol] + L-Proline [cytosol]
   Genes: BFONLB_02144

41. Putrescine/ornithine antiporter
   Ornithine [cytosol] + Putrescine [extracellular space] <-> Ornithine [extracellular space] + Putrescine [cytosol]
   Genes: BFONLB_01249

42. Pyruvate transport in via proton symport
   H+ [extracellular space] + Pyruvate [extracellular space] -> H+ [cytosol] + Pyruvate [cytosol]
   Genes: BFONLB_04092

43. Spermidine transport in via proton antiport
   H+ [extracellular space] + Spermidine [cytosol] -> H+ [cytosol] + Spermidine [extracellular space]
   Genes: BFONLB_05026

44. Succinate transport via proton symport
   H+ [extracellular space] + Succinate [extracellular space] -> H+ [cytosol] + Succinate [cytosol]
   Genes: BFONLB_02198

45. Thymidine transport in via sodium symport
   Sodium [extracellular space] + Thymidine [extracellular space] -> Sodium [cytosol] + Thymidine [cytosol]
   Genes: BFONLB_05514 or BFONLB_06367

46. Thymine reversible transport via facilated diffusion
   Thymine [extracellular space] <-> Thymine [cytosol]

47. Uridine transport in via proton symport
   H+ [extracellular space] + Uridine [extracellular space] -> H+ [cytosol] + Uridine [cytosol]
   Genes: BFONLB_02926 or BFONLB_04035 or BFONLB_06220

Subsystem: Transport, extracellular